One subsystem of AGORA 1.03 Campylobacter lari RM2100, a genome-scale metabolic model of Campylobacter lari RM2100: 12 reactions and 7 genes.

1. 3-Mercaptopyruvate Sulfurtransferase, EC 2.8.1.2
   hydrogen cyanide + 3-mercaptopyruvate => H+ + pyruvate + thiocyanate  (cytosol)
   Genes: g.726.peg.798

2. Methionine Adenosyltransferase, EC 2.5.1.6
   ATP + H2O + L-methionine => S-Adenosyl-L-methionine + phosphate + Diphosphate  (cytosol)
   Genes: g.726.peg.771

3. ribosylhomocysteinase
   H2O + S-Ribosyl-L-homocysteine => L-homocysteine + D-ribose  (cytosol)

4. Cystathionine Beta-Synthase, EC 4.2.1.22
   L-homocysteine + L-serine => L-cystathionine + H2O  (cytosol)

5. Cystathionine G-Lyase, EC 4.4.1.1
   L-cystathionine + H2O => 2-Oxobutanoate + L-cysteine + Ammonium  (cytosol)

6. Cysteine Desulfhydrase, EC 4.4.1.1, 4.4.1.28, 4.4.1.8
   L-cysteine + H2O => Hydrogen sulfide + Ammonium + pyruvate  (cytosol)
   Genes: g.726.peg.772

7. cysteine synthase, EC 2.5.1.47, 2.5.1.65
   O-Acetyl-L-serine + Hydrogen sulfide => acetate + L-cysteine + H+  (cytosol)
   Genes: 306263.1.peg.1

8. cysteine synthase (Thiosulfate)
   O-Acetyl-L-serine + Reduced thioredoxin + thiosulfate(2-) <=> acetate + L-cysteine + H+ + Sulfite + Oxidized thioredoxin  (cytosol)
   Genes: 306263.1.peg.1

9. cystathionine b-lyase, EC 4.4.1.8
   L-cystathionine + H2O => L-homocysteine + Ammonium + pyruvate  (cytosol)
   Genes: 306263.1.peg.1601

10. S-ribosylhomocysteine cleavage enzyme, EC 4.4.1.21
   S-Ribosyl-L-homocysteine => 4,5-dihydroxy-2,3-pentanedione + L-homocysteine  (cytosol)

11. Serine acetyltransferase (EC 2.3.1.30)
   Acetyl-CoA + L-serine => O-Acetyl-L-serine + CoA  (cytosol)
   Genes: 306263.1.peg.1673

12. L-Serine Ammonia-Lyase Ec:4.3.1.17
   L-serine => Ammonium + pyruvate  (cytosol)
   Genes: g.726.peg.1325 and g.726.peg.1325

Subsystem: Methionine and cysteine metabolism